Methylglyoxal Metabolism in Methylomonas koyamae
Subsystem of Methylomonas_koyamae_model (xinlia/BuildGEM), a genome-scale metabolic model of Methylomonas koyamae. It holds 3 reactions.
The model file names no subsystems; reactions are grouped by the subsystem or pathway that their identifiers have in BiGG, VMH, KEGG or MetaCyc, so a group may be only a fragment of its pathway.

1. Aminoacetone:oxygen oxidoreductase(deaminating)(flavin-containing) (AACTOOR), EC 1.4.3.21, 1.4.3.4, 1.4.3.6
   Aminoacetone + H2O + O2 → Methylglyoxal + Hydrogen peroxide + Ammonium  (cytosol)

2. Lactoylglutathione lyase (LGTHL), EC 4.4.1.5
   Reduced glutathione + Methylglyoxal → (R)-S-Lactoylglutathione  (cytosol)

3. Hydroxyacylglutathione hydrolase (GLYOX), EC 3.1.2.6
   H2O + (R)-S-Lactoylglutathione → D-Lactate + Reduced glutathione + H+  (cytosol)